Threonine and Lysine Metabolism in an organism or community that the file does not name
Subsystem of SRR9220435.asm1 (Gibbons-Lab/2021_microbiome_course_data), a genome-scale metabolic model of an organism or community that the file does not name. It holds 16 reactions and 20 genes.
The model file names no subsystems; reactions are grouped by the subsystem or pathway that their identifiers have in BiGG, VMH, KEGG or MetaCyc, so a group may be only a fragment of its pathway.

reaction | equation | compartment | EC | gene rule | PMID
ASPK: Aspartate kinase | L-Aspartate + ATP ⇌ 4-Phospho-L-aspartate + ADP | cytosol | 2.7.2.4 | k141_154_103 or k141_66_42 | -
ASAD: Aspartate-semialdehyde dehydrogenase | L-Aspartate 4-semialdehyde + NADP+ + Phosphate ⇌ 4-Phospho-L-aspartate + H+ + NADPH | cytosol | 1.2.1.11 | k141_154_105 | -
ATHRDHr: L-allo-threonine dehydrogenase | L-Allo-threonine + NADP+ ⇌ L-2-Amino-3-oxobutanoate + H+ + NADPH | cytosol | 1.1.1.381 | - | -
HSDy: Homoserine dehydrogenase (NADPH) | L-Homoserine + NADP+ ⇌ L-Aspartate 4-semialdehyde + H+ + NADPH | cytosol | 1.1.1.3 | k141_154_103 or k141_82_13 | -
DHDPS: Dihydrodipicolinate synthase | L-Aspartate 4-semialdehyde + Pyruvate → 2,3-Dihydrodipicolinate + 2 H2O + H+ | cytosol | - | k141_66_21 | -
DHDPRy: Dihydrodipicolinate reductase (NADPH) | 2,3-Dihydrodipicolinate + H+ + NADPH → NADP+ + 2,3,4,5-Tetrahydrodipicolinate | cytosol | 1.3.1.26 | k141_66_24 | -
THDPS: Tetrahydrodipicolinate succinylase | H2O + Succinyl-CoA + 2,3,4,5-Tetrahydrodipicolinate → CoA + N-Succinyl-2-L-amino-6-oxoheptanedioate | cytosol | 2.3.1.117 | k141_153_33 | -
SDPTA: Succinyldiaminopimelate transaminase | 2-Oxoglutarate + N-Succinyl-LL-2,6-diaminoheptanedioate ⇌ L-Glutamate + N-Succinyl-2-L-amino-6-oxoheptanedioate | cytosol | 2.6.1.17 | k141_106_161 or k141_145_13 or k141_154_166 or k141_25_39 or k141_25_514 | -
HSK: Homoserine kinase | ATP + L-Homoserine → ADP + H+ + O-Phospho-L-homoserine | cytosol | 2.7.1.39 | k141_82_12 | -
THRS: Threonine synthase | H2O + O-Phospho-L-homoserine → Phosphate + L-Threonine | cytosol | 4.2.3.1 | k141_25_479 | -
THRA: Threonine aldolase | L-Threonine → Acetaldehyde + Glycine | cytosol | 4.1.2.48, 4.1.2.5 | k141_25_478 or k141_25_70 | -
PTHRpp: Phospho-L-threonine phosphatase (periplasmic) | H2O + L-Threonine O-3-phosphate → Phosphate + L-Threonine | periplasm | 3.1.3 | k141_152_18 | -
SDPDS: Succinyl-diaminopimelate desuccinylase | H2O + N-Succinyl-LL-2,6-diaminoheptanedioate → LL-2,6-Diaminoheptanedioate + Succinate | cytosol | 3.5.1.18 | k141_154_210 | -
DAPE: Diaminopimelate epimerase | LL-2,6-Diaminoheptanedioate ⇌ Meso-2,6-Diaminoheptanedioate | cytosol | 5.1.1.7 | k141_106_208 | -
DAPDC: Diaminopimelate decarboxylase | Meso-2,6-Diaminoheptanedioate + H+ → CO2 + L-Lysine | cytosol | 4.1.1.20 | k141_82_14 | -
THRA2: L-allo-Threonine Aldolase | L-Allo-threonine → Acetaldehyde + Glycine | cytosol | - | k141_25_478 | -